Caprolactam degradation in Methylotenera sp. (strain 301)
Subsystem of Path2Models BMID000000141531, a genome-scale metabolic model of Methylotenera sp. (strain 301). It holds 1 reaction.
The model assigns no subsystems; reactions are grouped by the KEGG pathway of their KEGG reaction, so a group may be only a fragment of its pathway. Arrows are two-way because the pipeline did not curate directions.

1. (S)-3-hydroxyacyl-CoA:NAD+ oxidoreductase (MNXR60328_i), EC 1.1.1.157, 1.1.1.35
   H(+) + NADH(2-) + 3-oxoadipyl-CoA(5-) <-> 3-hydroxyadipyl-CoA + NAD(+)  (intracellular)